One subsystem of ModelinRefCondition_pgp182_9_12_c (bgoli/cbmpy-dev), a genome-scale metabolic model of an organism or community that the file does not name: 5 reactions.
The model file names no subsystems; reactions are grouped by the subsystem or pathway that their identifiers have in BiGG, VMH, KEGG or MetaCyc, so a group may be only a fragment of its pathway.

1. D-Lactaldehyde_NAD+ oxidoreductase (glutathione-formylating)
   NAD+ + Reduced glutathione + D-Lactaldehyde <=> H+ + NADH + (R)-S-Lactoylglutathione  (cytosol)

2. D-lactate dehydrogenase, EC 1.1.1.28
   NAD+ + D-Lactate <=> H+ + NADH + Pyruvate  (cytosol)

3. acetate kinase, EC 2.7.2.1, 2.7.2.15
   ATP + Acetate <=> ADP + Acetyl phosphate  (cytosol)

4. phosphotransacetylase, EC 2.3.1.8
   Acetyl-CoA + Phosphate <=> CoA + Acetyl phosphate  (cytosol)

5. acetyl-CoA synthetase, EC 6.2.1.1
   ATP + CoA + Acetate => Diphosphate + Acetyl-CoA + AMP  (cytosol)

Subsystem: Pyruvate metabolism